One subsystem of SRR9220458.asm1 (Gibbons-Lab/2021_microbiome_course_data), a genome-scale metabolic model of an organism or community that the file does not name: 5 reactions and 5 genes.
The model file names no subsystems; reactions are grouped by the subsystem or pathway that their identifiers have in BiGG, VMH, KEGG or MetaCyc, so a group may be only a fragment of its pathway.

1. 1,3-propanediol dehydrogenase, EC 1.1.1.202
   3-Hydroxypropanal + H+ + NADH ⇌ 1,3-Propanediol + NAD+  (cytosol)
   Genes: k141_226_5 or k141_50_21
   Rhea 23188, 23189; KEGG R03119; MetaNetX MNXR94691

2. Fumarate reductase / succinate dehydrogenase (irreversible) (periplasmic, membrane potential dissipating)
   2 H+ [periplasm] + Menaquinone 8 [cytosol] + Succinate [cytosol] → Fumarate [cytosol] + 2 H+ [cytosol] + Menaquinol 8 [cytosol]
   Genes: k141_37_11
   MetaNetX MNXR99638

3. Isobutyryl-CoA mutase, EC 5.4.99.13
   Butanoyl-CoA ⇌ Isobutyryl-CoA  (cytosol)
   Rhea 13141, 13142; KEGG R01181; MetaNetX MNXR100777

4. Inositol 2-dehydrogenase, EC 1.1.1.18
   Myo-Inositol + NAD+ → 2-Inosose + H+ + NADH  (cytosol)
   Genes: k141_72_51
   Rhea 16949, 16950; KEGG R01183; MetaNetX MNXR100842

5. Pyruvate,phosphate dikinase., EC 2.7.9.1
   ATP + Phosphate + Pyruvate → AMP + H+ + Phosphoenolpyruvate + Diphosphate  (cytosol)
   Genes: k141_64_18
   Rhea 10756, 10757; KEGG R00206; MetaNetX MNXR103107

Genes: k141_226_5, k141_50_21, k141_37_11, k141_72_51, k141_64_18

Subsystem: Central Metabolism